blankName (saracardoso/Metabolic_Models): Transport reactions (part 14 of 20)
Organism: Homo sapiens
4034 reactions and 586 genes.

reaction | equation | compartment | EC | gene rule | PMID
Transport of 3-Phospho-D-Glycerate | 3-phospho-D-glycerate [extracellular] ⇌ 3-phospho-D-glycerate [cytosol] | several | - | - | -
MAR04367 | 3-phospho-D-glycerate [cytosol] → 3-phospho-D-glycerate [mitochondria] | several | - | - | 4358819 Closed in the default model.
Transport of UDP-Glucuronate | UDP-glucuronate [extracellular] → UDP-glucuronate [cytosol] | several | - | - | - Closed in the default model.
MAR07568 | UDP-glucuronate [cytosol] + UDP-N-acetylglucosamine [cytosol] → 2 H+ [cytosol] + hyaluronan biosynthesis, precursor 1 [extracellular] + 2 UDP [cytosol] | several | 2.4.1.212 | HAS3 or HAS1 or HAS2 | - Closed in the default model.
MAR07569 | hyaluronan biosynthesis, precursor 1 [extracellular] + UDP-glucuronate [cytosol] + UDP-N-acetylglucosamine [cytosol] → 2 H+ [cytosol] + hyaluronate [extracellular] + 2 UDP [cytosol] | several | 2.4.1.212 | HAS3 or HAS1 or HAS2 | - Closed in the default model.
MAR07570 | hyaluronate [extracellular] → hyaluronate [lysosome] | several | - | - | -
MAR04123 | UDP-glucuronate [cytosol] → UDP-glucuronate [endoplasmic reticulum] | several | - | - | 16611737, 18307097 Closed in the default model.
Transport of IMP | IMP [extracellular] ⇌ IMP [cytosol] | several | - | - | -
Transport of Glycerophosphoric Acid | sn-glycerol-3-phosphate [extracellular] ⇌ sn-glycerol-3-phosphate [cytosol] | several | - | - | -
MAR06389 | Pi [mitochondria] + sn-glycerol-3-phosphate [cytosol] → Pi [cytosol] + sn-glycerol-3-phosphate [mitochondria] | several | - | SLC37A1 | 12811562
MAR08891 | sn-glycerol-3-phosphate [cytosol] → sn-glycerol-3-phosphate [mitochondria] | several | - | - | -
MAR05414 | sn-glycerol-3-phosphate [cytosol] → sn-glycerol-3-phosphate [peroxisome] | several | - | - | 17045662 Closed in the default model.
Transport of Nicotinate D-Ribonucleotide | nicotinate ribonucleotide [extracellular] → nicotinate ribonucleotide [cytosol] | several | - | - | - Closed in the default model.
MAR04275 | nicotinate ribonucleotide [cytosol] ⇌ nicotinate ribonucleotide [nucleus] | several | - | - | -
Transport of Orotidylic Acid | orotidine-5-phosphate [extracellular] → orotidine-5-phosphate [cytosol] | several | - | - | - Closed in the default model.
Heme Transport by ABCg2 | ATP [cytosol] + H2O [cytosol] + heme [cytosol] → ADP [cytosol] + H+ [cytosol] + heme [extracellular] + Pi [cytosol] | several | - | ABCG2 | - Closed in the default model.
Transport of L-Arginosuccinic Acid | argininosuccinate [cytosol] → argininosuccinate [extracellular] | several | - | - | -
Transport of Azelaic Acid (C08261, Azelate), Extracellular | azelaic acid [cytosol] ⇌ azelaic acid [extracellular] | several | - | - | -
Secretion of 3-Methyl-Thio-Propionate | 3-Methyl-Thio-Propionate [cytosol] → 3-Methyl-Thio-Propionate [extracellular] | several | 3.1.1.3 | - | 3899101, 3085650, 1770796, 3689352 Closed in the default model.
Formation of Glycerol-3-Phosphate | Glycerol 2-Phosphate → sn-glycerol-3-phosphate | cytosol | 3.1.1.4 | - | 182119, 3829393 Closed in the default model.
Transport of Phenyl Lactate | H+ [cytosol] + Phenyllactate [cytosol] → H+ [extracellular] + Phenyllactate [extracellular] | several | 3.1.1.4 | - | - Closed in the default model.
Transport of 21-Hydroxypregnenolone, Active Transport | 21-hydroxypregnenolone [cytosol] + ATP [cytosol] + H2O [cytosol] → ADP [cytosol] + H+ [cytosol] + Pi [cytosol] + 21-hydroxypregnenolone [extracellular] | several | 3.1.1.4 | - | - Closed in the default model.
Transport of 21-Hydroxypregnenolone, Diffusion | 21-hydroxypregnenolone [cytosol] → 21-hydroxypregnenolone [extracellular] | several | 3.1.1.4 | - | - Closed in the default model.
Transport of 3- (4-Hydroxyphenyl)Lactate | 4-hydroxyphenyllactate [cytosol] + H+ [cytosol] ⇌ H+ [extracellular] + 4-hydroxyphenyllactate [extracellular] | several | 3.1.1.4 | - | -
Transport of 3- (3-Hydroxy-Phenyl)Propionate Hydroxy Derivative Glucuronide into Urine | 3-(3-Hydroxy-Phenyl)Propionate Hydroxy Derivative Glucuronide [cytosol] ⇌ 3-(3-Hydroxy-Phenyl)Propionate Hydroxy Derivative Glucuronide [extracellular] | several | 3.1.1.4 | - | 11375750
Transpot of 3-Hydroxypropionate | hydracrylate [cytosol] ⇌ hydracrylate [extracellular] | several | 3.1.1.4 | - | -
Transport of 3-Methoxytyramine, Diffusion | 3-methoxytyramine [cytosol] ⇌ 3-methoxytyramine [extracellular] | several | 3.1.1.4 | - | -
Transport of 3-Ureidoisobutyrate, Diffusion | 3-ureidoisobutyrate [cytosol] → 3-ureidoisobutyrate [extracellular] | several | 3.1.1.4 | - | - Closed in the default model.
Diffusion of 4-Acetamidobutanoate | 4-acetamidobutanoate [extracellular] ⇌ 4-acetamidobutanoate [cytosol] | several | 3.1.1.4 | - | -
Transport of 4- (Trimethylammonio)Butanoate, Sodium Symport | gamma-butyrobetaine [cytosol] + Na+ [cytosol] → Na+ [extracellular] + gamma-butyrobetaine [extracellular] | several | 3.1.1.4 | - | - Closed in the default model.
Transport of 4- (Trimethylammonio)Butanoate, Proton Symport | gamma-butyrobetaine [cytosol] + H+ [cytosol] ⇌ H+ [extracellular] + gamma-butyrobetaine [extracellular] | several | 3.1.1.4 | - | -
Transport of 5, 6-Dihydrouracil, Sodium Symport | 5,6-Dihydrouracil [cytosol] + Na+ [cytosol] → Na+ [extracellular] + 5,6-Dihydrouracil [extracellular] | several | 3.1.1.4 | - | - Closed in the default model.
Transport of 5, 6-Dihydrouracil, Diffusion | 5,6-Dihydrouracil [cytosol] ⇌ 5,6-Dihydrouracil [extracellular] | several | 3.1.1.4 | - | -
Transport of 5(S)-HPETE, Active Transport | 5(S)-HPETE [cytosol] + ATP [cytosol] + H2O [cytosol] → ADP [cytosol] + H+ [cytosol] + Pi [cytosol] + 5(S)-HPETE [extracellular] | several | 3.1.1.4 | - | 9831619, 5555776, 23104810 Closed in the default model.
Transport of 5(S)-HPETE, Diffusion | 5(S)-HPETE [cytosol] ⇌ 5(S)-HPETE [extracellular] | several | 3.1.1.4 | - | -
D-Arabitol Transport via Diffusion | D-Arabitol [extracellular] → D-Arabitol [cytosol] | several | 3.1.1.4 | - | - Closed in the default model.
D-Arabitol Transport in via Proton Symporter | H+ [extracellular] + D-Arabitol [extracellular] ⇌ H+ [cytosol] + D-Arabitol [cytosol] | several | 3.1.1.4 | - | -
Transport of N-Acetyl-L-Glutamate, Diffusion | N-acetyl-L-glutamate [cytosol] ⇌ N-acetyl-L-glutamate [extracellular] | several | 3.1.1.4 | - | -
Intra-Cellular Transport of Acetyl-Glycine | Acetyl-Glycine [mitochondria] ⇌ Acetyl-Glycine [cytosol] | several | 3.1.1.4 | - | 24816252
Extracellular Transport of Acetyl-Glycine | Acetyl-Glycine [cytosol] ⇌ Acetyl-Glycine [extracellular] | several | 3.1.1.4 | - | 24816252
Intracellular Transport of Acetyl-Lysine | Acetyl-L-Lysine [mitochondria] → Acetyl-L-Lysine [cytosol] | several | 3.1.1.4 | - | - Closed in the default model.
Transport of Acetyl-Lysine, Extracellular | Acetyl-L-Lysine [cytosol] → Acetyl-L-Lysine [extracellular] | several | 3.1.1.4 | - | - Closed in the default model.
Diffusion of N(2)-Acetyl-L-Ornithine | N-acetylornithine [cytosol] ⇌ N-acetylornithine [extracellular] | several | 3.1.1.4 | - | -
Intra-Cellular Transport of Acetyl-Threonine | Acetyl-Threonine [mitochondria] → Acetyl-Threonine [cytosol] | several | 3.1.1.4 | - | 24816252 Closed in the default model.
Extracellular Transport of Acetyl-Threonine | Acetyl-Threonine [cytosol] → Acetyl-Threonine [extracellular] | several | 3.1.1.4 | - | 24816252 Closed in the default model.
Transport of Adipic Acid, Diffusion | Adipic Acid [cytosol] ⇌ Adipic Acid [extracellular] | several | 3.1.1.4 | - | 20086080, 16829065, 19801636, 10446294
Secretion of 2-Hydroxyadipic Acid | 2-Hydroxyadipic Acid [cytosol] → 2-Hydroxyadipic Acid [extracellular] | several | 3.1.1.4 | - | - Closed in the default model.
Transport of Allantoin | allantoin [cytosol] ⇌ allantoin [extracellular] | several | 3.1.1.4 | - | -
Transport of S-Adenosyl-L-Methionine, Paracellular Transport | SAM [cytosol] ⇌ SAM [extracellular] | several | 3.1.1.4 | - | 15901349
Secretion of 19-Hydroxyandrost-4-Ene-3, 17-Dione | 19-Hydroxyandrost-4-Ene-3,17-Dione [cytosol] → 19-Hydroxyandrost-4-Ene-3,17-Dione [extracellular] | several | 3.1.2.2 | - | - Closed in the default model.
Transport of Biliverdin | biliverdin [cytosol] + Na+ [cytosol] ⇌ Na+ [extracellular] + biliverdin [extracellular] | several | 3.1.2.2 | - | -
(S)-2-Aminobutanoate | (S)-2-aminobutanoate [cytosol] ⇌ (S)-2-aminobutanoate [extracellular] | several | 3.1.2.2 | - | -
Transport of N-Acetylmethionine, Extracellular | Na+ [cytosol] + N-acetylmethionine [cytosol] → Na+ [extracellular] + N-acetylmethionine [extracellular] | several | 3.1.4.2 | SLC13A3 | 15337171, 21554324 Closed in the default model.
Transport of N-Acetylmethionine, Intracellular | N-acetylmethionine [cytosol] ⇌ N-acetylmethionine [mitochondria] | several | 3.5.1.17 | - | 15337171, 21554324
Transport of Lithocholate, Intracellular | lithocholate [endoplasmic reticulum] → lithocholate [cytosol] | several | - | - | - Closed in the default model.
Transport of Deoxycholate | 3alpha,12alpha-dihydroxy-5beta-cholanate [cytosol] + ATP [cytosol] + H2O [cytosol] → ADP [cytosol] + H+ [cytosol] + Pi [cytosol] + 3alpha,12alpha-dihydroxy-5beta-cholanate [extracellular] | several | - | ABCB11 or ABCC3 or ABCC11 | -
Transport of 13(S)-HPODE, Active | 13(S)-HPODE [cytosol] + ATP [cytosol] + H2O [cytosol] → ADP [cytosol] + H+ [cytosol] + Pi [cytosol] + 13(S)-HPODE [extracellular] | several | - | - | 9831619, 5555776, 23104810 Closed in the default model.
Transport of 13(S)-HPODE, Diffusion | 13(S)-HPODE [cytosol] ⇌ 13(S)-HPODE [extracellular] | several | - | - | -
Transport of 5(S)-HETE, Active Transport | 5(S)-HETE [cytosol] + ATP [cytosol] + H2O [cytosol] → ADP [cytosol] + H+ [cytosol] + Pi [cytosol] + 5(S)-HETE [extracellular] | several | - | - | 9831619, 5555776, 23104810 Closed in the default model.
Transport of 5(S)-HETE, Diffusion | 5(S)-HETE [cytosol] ⇌ 5(S)-HETE [extracellular] | several | - | - | -
Transport of Taurodeoxycholate | ATP [cytosol] + H2O [cytosol] + taurodeoxycholate [cytosol] → ADP [cytosol] + H+ [cytosol] + Pi [cytosol] + taurodeoxycholate [extracellular] | several | - | ABCB11 or ABCC3 or ABCC11 | -
Transport of Prostaglandin A2, Intracellular | prostaglandin A2 [mitochondria] → prostaglandin A2 [cytosol] | several | - | - | - Closed in the default model.
Transport of Lipoxin A4, Proton Symport | H+ [cytosol] + lipoxin A4 [cytosol] ⇌ H+ [extracellular] + lipoxin A4 [extracellular] | several | - | - | 7810593
Transport of Lipoxin B4, Proton Symport | H+ [cytosol] + lipoxin B4 [cytosol] ⇌ H+ [extracellular] + lipoxin B4 [extracellular] | several | - | - | 7810593
Transport of Anandamide, Diffusion | anandamide [cytosol] ⇌ anandamide [extracellular] | several | - | - | 15979096, 15930521
Transport of 5, 6-EET, Active Transport | 5,6-EET [cytosol] + ATP [cytosol] + H2O [cytosol] → ADP [cytosol] + H+ [cytosol] + Pi [cytosol] + 5,6-EET [extracellular] | several | - | - | 9831619, 5555776, 23104810 Closed in the default model.
Transport of 5, 6-EET, Diffusion | 5,6-EET [cytosol] ⇌ 5,6-EET [extracellular] | several | - | - | -
Transport of 8, 9-EET, Diffusion | 8,9-EET [cytosol] ⇌ 8,9-EET [extracellular] | several | - | - | -
Transport of 8, 9-EET, Active Transport | 8,9-EET [cytosol] + ATP [cytosol] + H2O [cytosol] → ADP [cytosol] + H+ [cytosol] + Pi [cytosol] + 8,9-EET [extracellular] | several | - | - | 9831619, 5555776, 23104810 Closed in the default model.
Transport of 9 (10)-Epome, Active Transport | 9(10)-EpOME [cytosol] + ATP [cytosol] + H2O [cytosol] → ADP [cytosol] + H+ [cytosol] + Pi [cytosol] + 9(10)-EpOME [extracellular] | several | - | - | 9831619, 5555776, 23104810 Closed in the default model.
Transport of 9 (10)-Epome, Diffusion | 9(10)-EpOME [cytosol] ⇌ 9(10)-EpOME [extracellular] | several | - | - | -
Transport of 12 (13)-Epome, FATP | 12(13)-EpOME [cytosol] + ATP [cytosol] + H2O [cytosol] → ADP [cytosol] + H+ [cytosol] + Pi [cytosol] + 12(13)-EpOME [extracellular] | several | - | - | 9831619, 5555776, 23104810 Closed in the default model.
Transport of 12 (13)-Epome, Diffusion | 12(13)-EpOME [cytosol] ⇌ 12(13)-EpOME [extracellular] | several | - | - | -
Transport of 6-Oxo-Prostaglandin F1Alpha, Intracellular | 6-oxo-prostaglandin F1alpha [endoplasmic reticulum] ⇌ 6-oxo-prostaglandin F1alpha [cytosol] | several | - | - | -
Transport of 5Beta-Cholestane-3Alpha, 7Alpha, 12Alpha, 24S, 25-Pentol, Active Transport | ATP [cytosol] + H2O [cytosol] + 5beta-cholestane-3alpha,7alpha,12alpha,24s,25-pentol [cytosol] → ADP [cytosol] + H+ [cytosol] + Pi [cytosol] + 5beta-cholestane-3alpha,7alpha,12alpha,24s,25-pentol [extracellular] | several | - | ABCB11 or ABCC3 or ABCC11 | - Closed in the default model.
Active Transport of 8-Dehydrocholesterol | ATP [cytosol] + H2O [cytosol] + 8-Dehydrocholesterol [cytosol] → ADP [cytosol] + H+ [cytosol] + Pi [cytosol] + 8-Dehydrocholesterol [extracellular] | several | - | - | - Closed in the default model.
Transport of 8-Dehydrocholesterol, Diffusion | 8-Dehydrocholesterol [cytosol] → 8-Dehydrocholesterol [extracellular] | several | - | - | - Closed in the default model.
Transport of Acetyl-Alanine | N-acetyl-L-alanine [cytosol] ⇌ N-acetyl-L-alanine [extracellular] | several | - | - | -
Transport of N-Acetyl-L-Asparagine | N-acetyl-L-asparagine [cytosol] → N-acetyl-L-asparagine [extracellular] | several | - | - | - Closed in the default model.
Transport for Beta-Hydroxy-Beta-Methylbutyrate | beta-hydroxy-beta-methylbutyrate [cytosol] ⇌ beta-hydroxy-beta-methylbutyrate [extracellular] | several | - | - | -
Transport of 6-Trans-Leukotriene B4, Active Transport | 6-trans-LTB4 [cytosol] + ATP [cytosol] + H2O [cytosol] → ADP [cytosol] + H+ [cytosol] + Pi [cytosol] + 6-trans-LTB4 [extracellular] | several | - | - | 7966417
Transport of Cis, Cis-11, 14-Eicosadienoyl Coenzyme A, Active Transport | ATP [cytosol] + H2O [cytosol] + Cis,Cis-11,14-Eicosadienoic Acid [cytosol] → ADP [cytosol] + H+ [cytosol] + Pi [cytosol] + Cis,Cis-11,14-Eicosadienoic Acid [extracellular] | several | - | - | 24653705, 9831619, 5555776, 23104810 Closed in the default model.
Transport of Cis, Cis-11, 14-Eicosadienoyl Coenzyme A, Diffusion | Cis,Cis-11,14-Eicosadienoic Acid [cytosol] ⇌ Cis,Cis-11,14-Eicosadienoic Acid [extracellular] | several | - | - | -
Transport of Androsterone Sulfate | androsterone sulfate [cytosol] ⇌ androsterone sulfate [extracellular] | several | - | - | 20649839, 16317684
Transport of 5, 12, 20-Trihete, Active Transport | 5,12,20-TriHETE [cytosol] + ATP [cytosol] + H2O [cytosol] → ADP [cytosol] + H+ [cytosol] + Pi [cytosol] + 5,12,20-TriHETE [extracellular] | several | - | - | 7966417 Closed in the default model.
Transport of Leukotriene B5, Active Transport | ATP [cytosol] + H2O [cytosol] + leukotriene B5 [cytosol] → ADP [cytosol] + H+ [cytosol] + Pi [cytosol] + leukotriene B5 [extracellular] | several | - | - | 7966417
Intracellular Transport of Cortisone | cortisone [endoplasmic reticulum] → cortisone [cytosol] | several | - | - | 20649839, 16317684 Closed in the default model.
Extracellular Transport of Cortisone | cortisone [cytosol] ⇌ cortisone [extracellular] | several | - | - | 20649839, 16317684
Transport of Dodecanedioic Acid by FATP | ATP [cytosol] + H2O [cytosol] + Dodecanedioic Acid [cytosol] → ADP [cytosol] + H+ [cytosol] + Pi [cytosol] + Dodecanedioic Acid [extracellular] | several | - | - | 24653705, 9831619, 5555776, 23104810 Closed in the default model.
Transport of Dodecanedioic Acid by Diffusion | Dodecanedioic Acid [cytosol] ⇌ Dodecanedioic Acid [extracellular] | several | - | - | -
Transport of N-Formimidoyl-L-Glutamate | N-formimino-L-glutamate [cytosol] ⇌ N-formimino-L-glutamate [extracellular] | several | - | - | -
Transport of Galactitol | galactitol [cytosol] ⇌ galactitol [extracellular] | several | - | - | -
Transport of Glycerol-2-Phosphate | 2 H+ [cytosol] + Glycerol 2-Phosphate [cytosol] → 2 H+ [extracellular] + Glycerol 2-Phosphate [extracellular] | several | - | - | - Closed in the default model.
Transport of Methylmalonate, Antiport with Phsophate | methylmalonate [cytosol] + Pi [extracellular] → Pi [cytosol] + methylmalonate [extracellular] | several | - | - | 18213522 Closed in the default model.
Transport of Hexadecanediocacid by FATP | ATP [cytosol] + H2O [cytosol] + Hexadecanediocacid [cytosol] → ADP [cytosol] + H+ [cytosol] + Pi [cytosol] + Hexadecanediocacid [extracellular] | several | - | - | 24653705, 9831619, 5555776, 23104810 Closed in the default model.
Transport of Hexadecanediocacid by Diffusion | Hexadecanediocacid [cytosol] ⇌ Hexadecanediocacid [extracellular] | several | - | - | 10331655, 11478366
Transport of Homogentisate | homogentisate [cytosol] ⇌ homogentisate [extracellular] | several | - | - | -
Transport of Homocitrulline | Homocitrulline [cytosol] ⇌ Homocitrulline [extracellular] | several | - | - | -
3- (3-Hydroxyphenyl)Propionate Transport via Proton Symport, Reversible into Caco 2 Cells | H+ [extracellular] + 3-(3-Hydroxy-Phenyl)Propionate [extracellular] ⇌ H+ [cytosol] + 3-(3-Hydroxy-Phenyl)Propionate [cytosol] | several | - | - | 15479001, 12663291, 12739169
Transport of Hexanoate, Peroxisome | hexanoyl-CoA [peroxisome] → hexanoyl-CoA [cytosol] | several | - | - | - Closed in the default model.
MAR00169 | hexanoyl-CoA [cytosol] ⇌ hexanoyl-CoA [mitochondria] | several | - | DBI | -
Transport of Hexanoate, Cytosol | hexanoyl-CoA [cytosol] ⇌ hexanoyl-CoA [extracellular] | several | - | - | -
Transport of W-Carboxy Leukotriene B4, Active Transport | 20-COOH-LTB4 [cytosol] + ATP [cytosol] + H2O [cytosol] → ADP [cytosol] + H+ [cytosol] + Pi [cytosol] + 20-COOH-LTB4 [extracellular] | several | - | - | 7966417 Closed in the default model.
Transport of W-Hydroxyl Leukotriene B4, Intracellular Transport | 20-OH-LTB4 [endoplasmic reticulum] + ATP [endoplasmic reticulum] + H2O [endoplasmic reticulum] → 20-OH-LTB4 [cytosol] + ADP [endoplasmic reticulum] + H+ [endoplasmic reticulum] + Pi [endoplasmic reticulum] | several | - | - | 7966417 Closed in the default model.
Transport of W-Hydroxyl Leukotriene B4, Active Transport | 20-OH-LTB4 [cytosol] + ATP [cytosol] + H2O [cytosol] → ADP [cytosol] + H+ [cytosol] + Pi [cytosol] + 20-OH-LTB4 [extracellular] | several | - | - | 7966417 Closed in the default model.
Transport of L-Pipecolic Acid by Sodium Symport, Extracellular | Na+ [cytosol] + L-pipecolate [cytosol] ⇌ Na+ [extracellular] + L-pipecolate [extracellular] | several | - | - | 7464982
Transport of L-Pipecolic Acid by Sodium Symport, Intracellular | Na+ [cytosol] + L-pipecolate [cytosol] ⇌ L-pipecolate [peroxisome] + Na+ [peroxisome] | several | - | - | 7464982
Transport of Lathosterol, Energy Dependant | ATP [cytosol] + H2O [cytosol] + lathosterol [cytosol] → ADP [cytosol] + H+ [cytosol] + Pi [cytosol] + lathosterol [extracellular] | several | - | - | - Closed in the default model.
Transport of Lathosterol, Diffusion | lathosterol [cytosol] ⇌ lathosterol [extracellular] | several | - | - | -
Transport of (R)-Mevalonate | (R)-mevalonate [cytosol] ⇌ (R)-mevalonate [extracellular] | several | - | - | 3643925
Transport of N- (Omega)-Hydroxyarginine, Diffusion | N-(omega)-hydroxyarginine [cytosol] → N-(omega)-hydroxyarginine [extracellular] | several | - | - | - Closed in the default model.
Transport of Phenylacetate by Diffusion | phenylacetate [cytosol] ⇌ phenylacetate [extracellular] | several | - | - | -
Transport of Erythro-5-Hydroxy-L-Lysinium, Diffusion | L-hydroxylysine [cytosol] ⇌ L-hydroxylysine [extracellular] | several | - | - | -
Transport of O-Phospho-L-Serine, Diffusion | 3-phosphoserine [cytosol] ⇌ 3-phosphoserine [extracellular] | several | - | - | -
Transport of L-Saccharopinate, Intracellular | saccharopine [cytosol] → saccharopine [mitochondria] | several | - | - | - Closed in the default model.
Transport of L-Saccharopinate, Extracellular | saccharopine [cytosol] → saccharopine [extracellular] | several | - | - | - Closed in the default model.
Transport of Sebacic Acid by Diffusion | Sebacicacid [cytosol] ⇌ Sebacicacid [extracellular] | several | - | - | 20086080, 16829065, 19801636, 10446294
Transport of Suberic Acid by Diffusion | Suberic Acid [cytosol] ⇌ Suberic Acid [extracellular] | several | - | - | 20086080, 16829065, 19801636, 10446294
Transport of Cis-5, 8-Tetradecadienoic Acid, Active Transport | ATP [cytosol] + H2O [cytosol] + Cia-5,8, Tetradecadienoic Acid [cytosol] → ADP [cytosol] + H+ [cytosol] + Pi [cytosol] + Cia-5,8, Tetradecadienoic Acid [extracellular] | several | - | - | 24653705, 9831619, 5555776, 23104810 Closed in the default model.
Transport of Cis-5, 8-Tetradecadienoic Acid, Diffusion | Cia-5,8, Tetradecadienoic Acid [cytosol] → Cia-5,8, Tetradecadienoic Acid [extracellular] | several | - | - | - Closed in the default model.
Transport of L-Threonate by Active Transport | ATP [cytosol] + H2O [cytosol] + threonate [cytosol] → ADP [cytosol] + H+ [cytosol] + Pi [cytosol] + threonate [extracellular] | several | - | - | 10420182 Closed in the default model.
Transport of Urocanate | urocanate [cytosol] ⇌ urocanate [extracellular] | several | - | - | -
Transport of W-Hydroxyl Arachidonic Acid, Intracellular | 10-HETE [endoplasmic reticulum] + ATP [endoplasmic reticulum] + H2O [endoplasmic reticulum] → 10-HETE [cytosol] + ADP [endoplasmic reticulum] + H+ [endoplasmic reticulum] + Pi [endoplasmic reticulum] | several | - | - | 24653705, 9831619, 5555776, 23104810 Closed in the default model.
Transport of Acetyl Isoleucine, Intracellular | Acetyl Isoleucine (Chemspider Id: 9964364) [mitochondria] → Acetyl Isoleucine (Chemspider Id: 9964364) [cytosol] | several | - | - | - Closed in the default model.
Transport of Acetyl Isoleucine, Extracellular | Acetyl Isoleucine (Chemspider Id: 9964364) [cytosol] → Acetyl Isoleucine (Chemspider Id: 9964364) [extracellular] | several | - | - | - Closed in the default model.
Transport of Acetyl Leucine, Intracellular | N-Acetylleucine [mitochondria] → N-Acetylleucine [cytosol] | several | - | - | - Closed in the default model.
Transport of Acetyl Leucine, Extracellular | N-Acetylleucine [cytosol] → N-Acetylleucine [extracellular] | several | - | - | - Closed in the default model.
Transport of Acetyl Homoserine, Intracellular | Acetylhomoserine [mitochondria] → Acetylhomoserine [cytosol] | several | - | - | - Closed in the default model.
Transport of Acetyl Homoserine, Extracellular | Acetylhomoserine [cytosol] → Acetylhomoserine [extracellular] | several | - | - | - Closed in the default model.
Transport of Phenylacetylglycine, Extracellular | Phenylacetylglycine_phacgly [cytosol] → Phenylacetylglycine_phacgly [extracellular] | several | - | - | - Closed in the default model.
Transport of Estriol | ATP [cytosol] + estriol [cytosol] + H2O [cytosol] → ADP [cytosol] + estriol [extracellular] + H+ [cytosol] + Pi [cytosol] | several | - | - | 19489700 Closed in the default model.
P-Cresol Uptake into the Liver | P-Cresol [extracellular] → P-Cresol [cytosol] | several | - | - | 21343587 Closed in the default model.
Transport of Trehalose, Reversible | trehalose [extracellular] → trehalose [cytosol] | several | - | - | 12065209 Closed in the default model.
Transport of 16Alpha-Hydroxyestrone | 16alpha-hydroxyestrone [cytosol] ⇌ 16alpha-hydroxyestrone [extracellular] | several | - | - | 24870542
Transport of Maltotetraose, Reversible | maltotetraose [extracellular] ⇌ maltotetraose [cytosol] | several | - | - | 24870542
Transport of 6,7-Dihydrobiopterin | dihydrobiopterin [cytosol] ⇌ dihydrobiopterin [extracellular] | several | - | - | 24870542
Transport of AlaArgCys, Extracellular | H+ [extracellular] + Alanyl-Arginyl-Cysteine [extracellular] → H+ [cytosol] + Alanyl-Arginyl-Cysteine [cytosol] | several | - | SLC15A1 or SLC15A2 | - Closed in the default model.
Transport of AlaArgGly, Extracellular | H+ [extracellular] + Alanyl-Arginyl-Glycine [extracellular] → H+ [cytosol] + Alanyl-Arginyl-Glycine [cytosol] | several | - | SLC15A1 or SLC15A2 | - Closed in the default model.
Transport of AlaAsnLeu, Extracellular | H+ [extracellular] + Alanyl-Asparaginyl-Leucine [extracellular] → H+ [cytosol] + Alanyl-Asparaginyl-Leucine [cytosol] | several | - | SLC15A1 or SLC15A2 | - Closed in the default model.
Transport of AlaGlyLys, Extracellular | H+ [extracellular] + Alanyl-Glycyl-Lysine [extracellular] → H+ [cytosol] + Alanyl-Glycyl-Lysine [cytosol] | several | - | SLC15A1 or SLC15A2 | - Closed in the default model.
Transport of AlaHisAla, Extracellular | H+ [extracellular] + Alanyl-Histidyl-Alanine [extracellular] → H+ [cytosol] + Alanyl-Histidyl-Alanine [cytosol] | several | - | SLC15A1 or SLC15A2 | - Closed in the default model.
Transport of AlaLysThr, Extracellular | H+ [extracellular] + Alanyl-Lysine-Threonine [extracellular] → H+ [cytosol] + Alanyl-Lysine-Threonine [cytosol] | several | - | SLC15A1 or SLC15A2 | - Closed in the default model.
Transport of ArgAlaAla, Extracellular | H+ [extracellular] + Arginyl-Alanyl-Alanine [extracellular] → H+ [cytosol] + Arginyl-Alanyl-Alanine [cytosol] | several | - | SLC15A1 or SLC15A2 | - Closed in the default model.
Transport of ArgAlaPhe, Extracellular | H+ [extracellular] + Arginyl-Alanine-Phenylalanine [extracellular] → H+ [cytosol] + Arginyl-Alanine-Phenylalanine [cytosol] | several | - | SLC15A1 or SLC15A2 | - Closed in the default model.
Transport of ArgAlaThr, Extracellular | H+ [extracellular] + Arginyl-Alanyl-Threonine [extracellular] → H+ [cytosol] + Arginyl-Alanyl-Threonine [cytosol] | several | - | SLC15A1 or SLC15A2 | - Closed in the default model.
Transport of ArgArg, Extracellular | H+ [extracellular] + Arginyl-Arginine [extracellular] → H+ [cytosol] + Arginyl-Arginine [cytosol] | several | - | SLC15A1 or SLC15A2 | - Closed in the default model.
Transport of ArgArgLys, Extracellular | H+ [extracellular] + Arginyl-Arginyl-Lysine [extracellular] → H+ [cytosol] + Arginyl-Arginyl-Lysine [cytosol] | several | - | SLC15A1 or SLC15A2 | - Closed in the default model.
Transport of ArgArgMet, Extracellular | H+ [extracellular] + Arginyl-Arginyl-Metheonine [extracellular] → H+ [cytosol] + Arginyl-Arginyl-Metheonine [cytosol] | several | - | SLC15A1 or SLC15A2 | - Closed in the default model.
Transport of ArgCysGly, Extracellular | H+ [extracellular] + Arginyl-Cystinyl-Glycine [extracellular] → H+ [cytosol] + Arginyl-Cystinyl-Glycine [cytosol] | several | - | SLC15A1 or SLC15A2 | - Closed in the default model.
Transport of ArgCysSer, Extracellular | H+ [extracellular] + Arginyl-Cystinyl-Serine [extracellular] → H+ [cytosol] + Arginyl-Cystinyl-Serine [cytosol] | several | - | SLC15A1 or SLC15A2 | - Closed in the default model.
Transport of ArgGluGlu, Extracellular | H+ [extracellular] + Arginyl-Glutamyl-Glutamate [extracellular] → H+ [cytosol] + Arginyl-Glutamyl-Glutamate [cytosol] | several | - | SLC15A1 or SLC15A2 | - Closed in the default model.
Transport of ArgGluPro, Extracellular | H+ [extracellular] + Arginyl-Glutamyl-Proline [extracellular] → H+ [cytosol] + Arginyl-Glutamyl-Proline [cytosol] | several | - | SLC15A1 or SLC15A2 | - Closed in the default model.
Transport of ArgGlyGly, Extracellular | H+ [extracellular] + Arginyl-Glycyl-Glycine [extracellular] → H+ [cytosol] + Arginyl-Glycyl-Glycine [cytosol] | several | - | SLC15A1 or SLC15A2 | - Closed in the default model.
Transport of ArgHisThr, Extracellular | H+ [extracellular] + Arginyl-Histidyl-Threonine [extracellular] → H+ [cytosol] + Arginyl-Histidyl-Threonine [cytosol] | several | - | SLC15A1 or SLC15A2 | - Closed in the default model.
Transport of ArgLeuPhe, Extracellular | H+ [extracellular] + Arginyl-Leucyl-Phenylalanine [extracellular] → H+ [cytosol] + Arginyl-Leucyl-Phenylalanine [cytosol] | several | - | SLC15A1 or SLC15A2 | - Closed in the default model.
Transport of ArgLysAsp, Extracellular | H+ [extracellular] + Arginyl-Lysyl-Aspartate [extracellular] → H+ [cytosol] + Arginyl-Lysyl-Aspartate [cytosol] | several | - | SLC15A1 or SLC15A2 | - Closed in the default model.
Transport of ArgPheArg, Extracellular | H+ [extracellular] + Arginyl-Phenylalanine-Arginine [extracellular] → H+ [cytosol] + Arginyl-Phenylalanine-Arginine [cytosol] | several | - | SLC15A1 or SLC15A2 | - Closed in the default model.
Transport of ArgProMet, Extracellular | H+ [extracellular] + Arginyl-Prolyl-Methionine [extracellular] → H+ [cytosol] + Arginyl-Prolyl-Methionine [cytosol] | several | - | SLC15A1 or SLC15A2 | - Closed in the default model.
Transport of ArgProThr, Extracellular | H+ [extracellular] + Arginyl-Prolyl-Threonine [extracellular] → H+ [cytosol] + Arginyl-Prolyl-Threonine [cytosol] | several | - | SLC15A1 or SLC15A2 | - Closed in the default model.
Transport of ArgSerSer, Extracellular | H+ [extracellular] + Arginyl-Seryl-Serine [extracellular] → H+ [cytosol] + Arginyl-Seryl-Serine [cytosol] | several | - | SLC15A1 or SLC15A2 | - Closed in the default model.
Transport of ArgtyrVal, Extracellular | H+ [extracellular] + Argtyrval [extracellular] → H+ [cytosol] + Argtyrval [cytosol] | several | - | SLC15A1 or SLC15A2 | - Closed in the default model.
Transport of ArgValCys, Extracellular | H+ [extracellular] + Arginyl-Valyl-Cysteine [extracellular] → H+ [cytosol] + Arginyl-Valyl-Cysteine [cytosol] | several | - | SLC15A1 or SLC15A2 | - Closed in the default model.
Transport of ArgValTrp, Extracellular | H+ [extracellular] + Arginyl-Valyl-Tryptophan [extracellular] → H+ [cytosol] + Arginyl-Valyl-Tryptophan [cytosol] | several | - | SLC15A1 or SLC15A2 | - Closed in the default model.
Transport of AsnAsnArg, Extracellular | H+ [extracellular] + Asparaginyl-Asparaginyl-Arginine [extracellular] → H+ [cytosol] + Asparaginyl-Asparaginyl-Arginine [cytosol] | several | - | SLC15A1 or SLC15A2 | - Closed in the default model.
Transport of AsnCysCys, Extracellular | H+ [extracellular] + Asparaginyl-Cysteinyl-Cysteine [extracellular] → H+ [cytosol] + Asparaginyl-Cysteinyl-Cysteine [cytosol] | several | - | SLC15A1 or SLC15A2 | - Closed in the default model.
Transport of AsnMetPro, Extracellular | H+ [extracellular] + Asparaginyl-Methionyl-Proline [extracellular] → H+ [cytosol] + Asparaginyl-Methionyl-Proline [cytosol] | several | - | SLC15A1 or SLC15A2 | - Closed in the default model.
Transport of AsnPheAsp, Extracellular | H+ [extracellular] + Asparaginyl-Phenylalanyl-Aspartate [extracellular] → H+ [cytosol] + Asparaginyl-Phenylalanyl-Aspartate [cytosol] | several | - | SLC15A1 or SLC15A2 | - Closed in the default model.
Transport of AsnPheCys, Extracellular | H+ [extracellular] + Asparaginyl-Phenylalanyl-Cysteine [extracellular] → H+ [cytosol] + Asparaginyl-Phenylalanyl-Cysteine [cytosol] | several | - | SLC15A1 or SLC15A2 | - Closed in the default model.
Transport of AsntyrGly, Extracellular | H+ [extracellular] + Asparaginyl-Tyrosyl-Glycine [extracellular] → H+ [cytosol] + Asparaginyl-Tyrosyl-Glycine [cytosol] | several | - | SLC15A1 or SLC15A2 | - Closed in the default model.
Transport of AsntyrPhe, Extracellular | H+ [extracellular] + Asparaginyl-Tyrosyl-Phenylalanine [extracellular] → H+ [cytosol] + Asparaginyl-Tyrosyl-Phenylalanine [cytosol] | several | - | SLC15A1 or SLC15A2 | - Closed in the default model.
Transport of AsntyrThr, Extracellular | H+ [extracellular] + Asparaginyl-Tyrosyl-Threonine [extracellular] → H+ [cytosol] + Asparaginyl-Tyrosyl-Threonine [cytosol] | several | - | SLC15A1 or SLC15A2 | - Closed in the default model.
Transport of AspAlaArg, Extracellular | H+ [extracellular] + Asparaginyl-Alanyl-Arginine [extracellular] → H+ [cytosol] + Asparaginyl-Alanyl-Arginine [cytosol] | several | - | SLC15A1 or SLC15A2 | - Closed in the default model.
Transport of AspAsnGlu, Extracellular | H+ [extracellular] + Aspartyl-Asparaginyl-Glutamate [extracellular] → H+ [cytosol] + Aspartyl-Asparaginyl-Glutamate [cytosol] | several | - | SLC15A1 or SLC15A2 | - Closed in the default model.
Transport of AspGlu, Extracellular | H+ [extracellular] + Aspartyl-Glutamate [extracellular] → H+ [cytosol] + Aspartyl-Glutamate [cytosol] | several | - | SLC15A1 or SLC15A2 | - Closed in the default model.
Transport of AspGluPro, Extracellular | H+ [extracellular] + Aspartyl-Glutamyl-Proline [extracellular] → H+ [cytosol] + Aspartyl-Glutamyl-Proline [cytosol] | several | - | SLC15A1 or SLC15A2 | - Closed in the default model.
Transport of AspGluTrp, Extracellular | H+ [extracellular] + Aspartyl-Glutamyl-Tryptophan [extracellular] → H+ [cytosol] + Aspartyl-Glutamyl-Tryptophan [cytosol] | several | - | SLC15A1 or SLC15A2 | - Closed in the default model.
Transport of AspHisCys, Extracellular | H+ [extracellular] + Aspartyl-Histidyl-Cysteine [extracellular] → H+ [cytosol] + Aspartyl-Histidyl-Cysteine [cytosol] | several | - | SLC15A1 or SLC15A2 | - Closed in the default model.
Transport of AspHisPro, Extracellular | H+ [extracellular] + Aspartyl-Histidyl-Proline [extracellular] → H+ [cytosol] + Aspartyl-Histidyl-Proline [cytosol] | several | - | SLC15A1 or SLC15A2 | - Closed in the default model.
Transport of AspLysGlu, Extracellular | H+ [extracellular] + Aspartyl-Lysyl-Glutamate [extracellular] → H+ [cytosol] + Aspartyl-Lysyl-Glutamate [cytosol] | several | - | SLC15A1 or SLC15A2 | - Closed in the default model.
Transport of AspLysHis, Extracellular | H+ [extracellular] + Aspartyl-Lysyl-Histidine [extracellular] → H+ [cytosol] + Aspartyl-Lysyl-Histidine [cytosol] | several | - | SLC15A1 or SLC15A2 | - Closed in the default model.
Transport of AspMetAsp, Extracellular | H+ [extracellular] + Aspartyl-Methionyl-Aspartate [extracellular] → H+ [cytosol] + Aspartyl-Methionyl-Aspartate [cytosol] | several | - | SLC15A1 or SLC15A2 | - Closed in the default model.
Transport of AspProLys, Extracellular | H+ [extracellular] + Aspartyl-Prolyl-Lysine [extracellular] → H+ [cytosol] + Aspartyl-Prolyl-Lysine [cytosol] | several | - | SLC15A1 or SLC15A2 | - Closed in the default model.
Transport of AspValAsn, Extracellular | H+ [extracellular] + Aspartyl-Valyl-Asparagine [extracellular] → H+ [cytosol] + Aspartyl-Valyl-Asparagine [cytosol] | several | - | SLC15A1 or SLC15A2 | - Closed in the default model.
Transport of CysAsnMet, Extracellular | H+ [extracellular] + Cystyl-Asparaginyl-Methionine [extracellular] → H+ [cytosol] + Cystyl-Asparaginyl-Methionine [cytosol] | several | - | SLC15A1 or SLC15A2 | - Closed in the default model.
Transport of CysAspPhe, Extracellular | H+ [extracellular] + Cystyl-Aspartyl-Phenylalanine [extracellular] → H+ [cytosol] + Cystyl-Aspartyl-Phenylalanine [cytosol] | several | - | SLC15A1 or SLC15A2 | - Closed in the default model.
Transport of CysCys, Extracellular | H+ [extracellular] + Cystyl-Cysteine [extracellular] → H+ [cytosol] + Cystyl-Cysteine [cytosol] | several | - | SLC15A1 or SLC15A2 | - Closed in the default model.
Transport of CysGlnMet, Extracellular | H+ [extracellular] + Cystyl-Glutaminyl-Methionine [extracellular] → H+ [cytosol] + Cystyl-Glutaminyl-Methionine [cytosol] | several | - | SLC15A1 or SLC15A2 | - Closed in the default model.
Transport of CysGluHis, Extracellular | H+ [extracellular] + Cystyl-Glutamyl-Histidine [extracellular] → H+ [cytosol] + Cystyl-Glutamyl-Histidine [cytosol] | several | - | SLC15A1 or SLC15A2 | - Closed in the default model.
Transport of CysGluTrp, Extracellular | H+ [extracellular] + Cystyl-Glutamyl-Tryptophan [extracellular] → H+ [cytosol] + Cystyl-Glutamyl-Tryptophan [cytosol] | several | - | SLC15A1 or SLC15A2 | - Closed in the default model.
Transport of CysLeuThr, Extracellular | H+ [extracellular] + Cystyl-Leucyl-Threonine [extracellular] → H+ [cytosol] + Cystyl-Leucyl-Threonine [cytosol] | several | - | SLC15A1 or SLC15A2 | - Closed in the default model.
Transport of CysSerMet, Extracellular | H+ [extracellular] + Cystyl-Seryl-Methionine [extracellular] → H+ [cytosol] + Cystyl-Seryl-Methionine [cytosol] | several | - | SLC15A1 or SLC15A2 | - Closed in the default model.
Transport of CystyrAsn, Extracellular | H+ [extracellular] + Cystyl-Tyrosyl-Asparagine [extracellular] → H+ [cytosol] + Cystyl-Tyrosyl-Asparagine [cytosol] | several | - | SLC15A1 or SLC15A2 | - Closed in the default model.
Transport of GlnAsnGln, Extracellular | H+ [extracellular] + Glutaminyl-Asparaginyl-Glutamine [extracellular] → H+ [cytosol] + Glutaminyl-Asparaginyl-Glutamine [cytosol] | several | - | SLC15A1 or SLC15A2 | - Closed in the default model.
Transport of GlnHisHis, Extracellular | H+ [extracellular] + Glutaminyl-Histidyl-Histidine [extracellular] → H+ [cytosol] + Glutaminyl-Histidyl-Histidine [cytosol] | several | - | SLC15A1 or SLC15A2 | - Closed in the default model.
Transport of GlnHisLys, Extracellular | H+ [extracellular] + Glutaminyl-Histidyl-Lysine [extracellular] → H+ [cytosol] + Glutaminyl-Histidyl-Lysine [cytosol] | several | - | SLC15A1 or SLC15A2 | - Closed in the default model.
Transport of GlnLysLys, Extracellular | H+ [extracellular] + Glutaminyl-Lysyl-Lysine [extracellular] → H+ [cytosol] + Glutaminyl-Lysyl-Lysine [cytosol] | several | - | SLC15A1 or SLC15A2 | - Closed in the default model.
Transport of GlnLysTrp, Extracellular | H+ [extracellular] + Glutaminyl-Lysyl-Tryptophan [extracellular] → H+ [cytosol] + Glutaminyl-Lysyl-Tryptophan [cytosol] | several | - | SLC15A1 or SLC15A2 | - Closed in the default model.
Transport of GlnProGlu, Extracellular | H+ [extracellular] + Glutaminyl-Prolyl-Glutamate [extracellular] → H+ [cytosol] + Glutaminyl-Prolyl-Glutamate [cytosol] | several | - | SLC15A1 or SLC15A2 | - Closed in the default model.
Transport of GlnTrpGlu, Extracellular | H+ [extracellular] + Glutaminyl-Tryptophanyl-Glutamate [extracellular] → H+ [cytosol] + Glutaminyl-Tryptophanyl-Glutamate [cytosol] | several | - | SLC15A1 or SLC15A2 | - Closed in the default model.
Transport of GlntyrLeu, Extracellular | H+ [extracellular] + Glutaminyl-Tyrosyl-Leucine [extracellular] → H+ [cytosol] + Glutaminyl-Tyrosyl-Leucine [cytosol] | several | - | SLC15A1 or SLC15A2 | - Closed in the default model.